AGORA2 Salmonella enterica subsp enterica serovar Enteritidis str SARB17: Methane metabolism
Organism: Salmonella enterica subsp enterica serovar Enteritidis str SARB17
5 reactions and 5 genes.

1. 6-phospho-3-hexuloisomerase (6P3HXI), EC 5.3.1.27
   D-arabino-6-Phospho-hex-3-ulose <-> D-Fructose 6-phosphate  (cytosol)
   Genes: WP_001149561.1 or SEEERB17_RS38205

2. alpha,beta-Dihydroxyethyl-TPP:formaldehyde glycolaldehydetransferase (FALDGAT)
   alpha,beta-Dihydroxyethyl-ThDP + formaldehyde <-> glycerone + H+ + Thiamine diphosphate  (cytosol)
   Genes: WP_001727986.1

3. D-Xylulose-5-phosphate:formaldehyde glycolaldehydetransferase (X5PGAT)
   formaldehyde + D-xylulose 5-phosphate(2-) <-> glycerone + Glyceraldehyde 3-phosphate  (cytosol)
   Genes: WP_001727986.1

4. formaldehyde dehydrogenase (FALDH2), EC 1.1.1, 1.1.1.284
   hydroxymethylglutathione + NAD+ <-> S-formylglutathionate(1-) + H+ + NADH  (cytosol)
   Genes: SEEERB17_RS28115

5. S-(hydroxymethyl)glutathione:NADP+ oxidoreductase (SHMGTyOX), EC 1.1.1.284
   S-(hydroxymethyl)glutathione(1-) + NADP+ <-> S-formylglutathionate(1-) + H+ + NADPH  (cytosol)
   Genes: WP_001727186.1 or SEEERB17_RS28115

Genes: WP_001149561.1, SEEERB17_RS38205, WP_001727986.1, SEEERB17_RS28115, WP_001727186.1